AGORA2 Salmonella enterica subsp enterica serovar Typhimurium str ST1660 06: Tryptophan metabolism
Organism: Salmonella enterica subsp enterica serovar Typhimurium str ST1660 06
16 reactions and 28 genes.

- 5-hydroxy-L-tryptophan + H+ -> CO2 + Serotonin in the cytosol. 5-Hydroxy-L-Tryptophan Decarboxy-Lyase (EC 4.1.1.28), encoded by AX02_RS01245 or WP_001005548.1.
- 5-hydroxykynurenine + H+ -> 5-Hydroxykynurenamine + CO2 in the cytosol. 5-Hydroxykynurenamine Decarboxy-Lyase (EC 4.1.1.28), encoded by AX02_RS01245 or WP_001005548.1.
- 2 Acetyl-CoA <-> Acetoacetyl-CoA + CoA in the cytosol. Acetyl Coenzyme A C-Acetyltransferase (EC 2.3.1.9), encoded by (AX02_RS00535 or AX02_RS16730) or (AX02_RS00535 or AX02_RS20140 or WP_000665977.1 or AX02_RS16730).
- chorismate + L-glutamine -> anthranilate + L-glutamate + H+ + Pyruvate in the cytosol. anthranilate synthase (EC 4.1.3.27), encoded by 1141101.3.1575_1.peg or 1141101.3.1576_2_5.peg or 1141101.3.1886_1.peg or 1141101.3.95_1.peg.
- anthranilate + 5-Phospho-alpha-D-ribose 1-diphosphate -> Diphosphate + N-(5-Phospho-D-ribosyl)anthranilate in the cytosol. anthranilate phosphoribosyltransferase (EC 2.4.2.18), encoded by 1141101.3.1576_2_5.peg.
- N-(5-Phospho-D-ribosyl)anthranilate <-> 1-(2-Carboxyphenylamino)-1-deoxy-D-ribulose 5-phosphate in the cytosol. phosphoribosylanthranilate isomerase (EC 5.3.1.24), encoded by 1141101.3.1577_9_6.peg.
- 1-(2-Carboxyphenylamino)-1-deoxy-D-ribulose 5-phosphate + H+ -> C-(3-Indolyl)-glycerol 3-phosphate + CO2 + H2O in the cytosol. indole-3-glycerol-phosphate synthase (EC 4.1.1.48), encoded by 1141101.3.1577_9_6.peg.
- C-(3-Indolyl)-glycerol 3-phosphate + L-serine -> Glyceraldehyde 3-phosphate + H2O + L-tryptophan in the cytosol. tryptophan synthase (indoleglycerol phosphate) (EC 4.2.1.20), encoded by 1141101.3.1578_11.peg or 1141101.3.1579_10.peg.
- C-(3-Indolyl)-glycerol 3-phosphate <-> Glyceraldehyde 3-phosphate + Indole in the cytosol. (1S,2R)-1-C-(indol-3-yl)glycerol 3-phosphate (EC 4.2.1.20), encoded by (AX02_RS12860 and AX02_RS12855) or AX02_RS05755.
- Indole + L-serine -> H2O + L-tryptophan in the cytosol. tryptophan synthase (indole) (EC 4.2.1.122, 4.2.1.20), encoded by (AX02_RS12860 and AX02_RS12855) or AX02_RS05755.
- H+ + L-tryptophan -> CO2 + Tryptamine in the cytosol. L-Tryptophan Decarboxy-Lyase (EC 4.1.1.28), encoded by WP_001005548.1 or AX02_RS01245.
- chorismate + Ammonium -> anthranilate + H2O + H+ + Pyruvate in the cytosol. anthranilate synthase 2 (EC 4.1.3.27), encoded by (AX02_RS12845 and AX02_RS12840) or (AX02_RS05735 or WP_000052224.1).
- 5-(beta-Formylethyl)-4,6-dihydroxypicolinate + H2O + NADP+ <-> 5-(beta-Carboxyethyl)-4,6-dihydroxypicolinate + 2 H+ + NADPH in the cytosol. 5-(2-Formylethyl)-4,6-dihydroxypicolinate: NADP+ Oxidoreductase, encoded by AX02_RS22940 or WP_000799940.1 or WP_001289141.1.
- 5-(beta-Formylethyl)-4,6-dihydroxypicolinate + H2O + NAD+ <-> 5-(beta-Carboxyethyl)-4,6-dihydroxypicolinate + 2 H+ + NADH in the cytosol. 5-(2-Formylethyl)-4,6-dihydroxypicolinate: NAD+ Oxidoreductase, encoded by WP_001289141.1 or WP_000799940.1 or AX02_RS22940.
- 2 3-hydroxyanthranilate + 4 O2 -> Cinnavalininate + 2 Hydrogen peroxide + 4 H+ + 2 superoxide in the cytosol. Catalase (EC 1.11.1.6), encoded by WP_000019119.1 or AX02_RS10665 or WP_000488349.1 or AX02_RS01185.
- cis,cis-2-amino-3-(3-oxoprop-1-enyl)but-2-enedioate + H+ -> 2-aminomuconate 6-semialdehyde(1-) + CO2 in the cytosol. Picolinic Acid Decarboxylase (EC 4.1.1.45), encoded by WP_001265689.1.

Genes: AX02_RS01245, WP_001005548.1, AX02_RS00535, AX02_RS16730, AX02_RS20140, WP_000665977.1, 1141101.3.1576_2_5.peg, 1141101.3.1575_1.peg, 1141101.3.1886_1.peg, 1141101.3.95_1.peg, AX02_RS12845, AX02_RS12840, AX02_RS05735, WP_000052224.1, AX02_RS22940, WP_000799940.1, WP_001289141.1, WP_000019119.1, AX02_RS10665, WP_000488349.1, AX02_RS01185, 1141101.3.1577_9_6.peg, WP_001265689.1, 1141101.3.1578_11.peg, 1141101.3.1579_10.peg, AX02_RS12860, AX02_RS12855, AX02_RS05755